1348662.3 (emmamglass/Bacterial_Pathogens_GENRE_Database): Sulfur metabolism
Organism: Corynebacterium argentoratense DSM 44202
3 reactions and 6 genes.
The model file names no subsystems; reactions are grouped by the subsystem or pathway that their identifiers have in BiGG, VMH, KEGG or MetaCyc, so a group may be only a fragment of its pathway.
Gene identifiers with a prefix, such as caz:CARG_07735, appear to be sequence matches in KEGG and can belong to other species.

1. thiosulfate:cyanide sulfurtranserase, EC 2.8.1.1
   HCN + H2S2O3 <=> Thiocyanate + Sulfite + H+  (cytosol)
   Genes: caz:CARG_07735 or bri:FDF13_08965 or caz:CARG_08950 or caz:CARG_04510

2. alkanesulfonate, reduced-FMN:oxygen oxidoreductase, EC 1.14.14.5
   Alkanesulfonate + FMNH2 + O2 <=> FMN + H2O + Sulfite + RCHO  (cytosol)
   Genes: pam:PANA_1376

3. 3'-Phospho-5'-Adenylyl Sulfate 3'-Phosphohydrolase, EC 3.1.3.7
   H2O + 3-phosphoadenylylsulfate => Phosphate + APS  (cytosol)
   Genes: caz:CARG_02725